One subsystem of Sco-GEM (hongzhonglu/AlphaGEM), a genome-scale metabolic model of Streptomyces coelicolor A3(2): 21 reactions and 10 genes.
The model file names no subsystems; reactions are grouped by the subsystem or pathway that their identifiers have in BiGG, VMH, KEGG or MetaCyc, so a group may be only a fragment of its pathway.

reaction | equation | compartment | EC | gene rule | PMID
inosose 2,3-dehydratase | 2-Inosose <=> H2O + 3,5/4-trihydroxycyclohexa-1,2-dione | cytoplasm | 4.2.1.44 | SCO6982 | -
3D-(3,5/4)-trihydroxycyclohexane-1,2-dione hydrolase | H2O + 3,5/4-trihydroxycyclohexa-1,2-dione <=> 5-Deoxy glucuronic acid + H+ | cytoplasm | 3.7.1.22 | SCO6975 | -
5-Deoxy glucuronate isomerase | 5-Deoxy glucuronic acid <=> 2-Deoxy-5-keto-D-gluconic acid | cytoplasm | 5.3.1.30 | SCO6976 | -
myo-Inositol-1-phosphate synthase | D-Glucose 6-phosphate => 1D-myo-Inositol 1-phosphate | cytoplasm | 5.5.1.4 | SCO3243 or SCO3899 or SCO6573 | -
myo-inositol-3-phosphate monophosphatase;inositol monopohsphatase;inositol-1(or 4)-monophosphatase;myo-inositol 3-phosphate monophosphatase;inositol monophosphatase | H2O + 1L-myo-Inositol 1-phosphate => myo-Inositol + Phosphate | cytoplasm | 3.1.3.25 | SCO0479 or suhB [SCO5860] or SCO6445 | -
Phosphatidylinositol synthase (n-C12:0) | CDP-1,2-didodecanoylglycerol + myo-Inositol => CMP + H+ + phosphatidylinositol (didodecanoyl, n-C12:0) | cytoplasm | - | SCO1527 | -
Phosphatidylinositol synthase (n-C14:0) | CDP-1,2-ditetradecanoylglycerol + myo-Inositol => CMP + H+ + phosphatidylinositol (ditetradecanoyl, n-C14:0) | cytoplasm | - | SCO1527 | -
Phosphatidylinositol synthase (n-C14:1) | CDP-1,2-ditetradec-7-enoylglycerol + myo-Inositol => CMP + H+ + phosphatidylinositol (ditetradec-7-enoyl, n-C14:1) | cytoplasm | - | SCO1527 | -
Phosphatidylinositol synthase (n-C15:0) | CDP-1,2-dipentadecanoylglycerol + myo-Inositol => CMP + H+ + phosphatidylinositol (dipentadecanoyl, n-C15:0) | cytoplasm | - | SCO1527 | -
Phosphatidylinositol synthase (n-C16:0) | CDP-1,2-dihexadecanoylglycerol + myo-Inositol => CMP + H+ + phosphatidylinositol (dihexadecanoyl, n-C16:0) | cytoplasm | - | SCO1527 | -
Phosphatidylinositol synthase (n-C16:1) | CDP-1,2-dihexadec-9-enoylglycerol + myo-Inositol => CMP + H+ + phosphatidylinositol (dihexadec-9enoyl, n-C16:1) | cytoplasm | - | SCO1527 | -
Phosphatidylinositol synthase (n-C17:0) | CDP-1,2-diheptadecanoylglycerol + myo-Inositol => CMP + H+ + phosphatidylinositol (diheptadecanoyl, n-C17:0) | cytoplasm | - | SCO1527 | -
Phosphatidylinositol synthase (n-C18:0) | CDP-1,2-dioctadecanoylglycerol + myo-Inositol => CMP + H+ + phosphatidylinositol (dioctadecanoyl, n-C18:0) | cytoplasm | - | SCO1527 | -
Phosphatidylinositol synthase (n-C18:1) | CDP-1,2-dioctadec-11-enoylglycerol + myo-Inositol => CMP + H+ + phosphatidylinositol (dioctadec-11-enoyl, n-C18:1) | cytoplasm | - | SCO1527 | -
Phosphatidylinositol synthase (ante-iso-C15:0) | CDP-1,2-diante-isopentadecanoylglycerol + myo-Inositol => CMP + H+ + phosphatidylinositol (diante-isopentadecanoyl, ante-iso-C15:0) | cytoplasm | - | SCO1527 | -
Phosphatidylinositol synthase (ante-iso-C17:0) | CDP-1,2-diante-isoheptadecanoylglycerol + myo-Inositol => CMP + H+ + phosphatidylinositol (diante-isoheptadecanoyl, ante-iso-C17:0) | cytoplasm | - | SCO1527 | -
Phosphatidylinositol synthase (iso-C14:0) | CDP-1,2-diisotetradecanoylglycerol + myo-Inositol => CMP + H+ + phosphatidylinositol (diisotetradecanoyl, iso-C14:0) | cytoplasm | - | SCO1527 | -
Phosphatidylinositol synthase (iso-C15:0) | CDP-1,2-diisopentadecanoylglycerol + myo-Inositol => CMP + H+ + phosphatidylinositol (diisopentadecanoyl, iso-C15:0) | cytoplasm | - | SCO1527 | -
Phosphatidylinositol synthase (iso-C16:0) | CDP-1,2-diisohexadecanoylglycerol + myo-Inositol => CMP + H+ + phosphatidylinositol (diisohexadecanoyl, iso-C16:0) | cytoplasm | - | SCO1527 | -
Phosphatidylinositol synthase (iso-C17:0) | CDP-1,2-diisoheptadecanoylglycerol + myo-Inositol => CMP + H+ + phosphatidylinositol (diisoheptadecanoyl, iso-C17:0) | cytoplasm | - | SCO1527 | -
Phosphatidylinositol synthase (iso-C18:0) | CDP-1,2-diisooctadecanoylglycerol + myo-Inositol => CMP + H+ + phosphatidylinositol (diisooctadecanoyl, iso-C18:0) | cytoplasm | - | SCO1527 | -

Genes: SCO6976, SCO6982, SCO3243, SCO3899, SCO6573, SCO0479, suhB, SCO6445, SCO1527, SCO6975

Subsystem: Inositol phosphate metabolism